Streptococcus_thermophilus_LMG18311_basic (SystemsBioinformatics/pub-data): Arginine and proline metabolism
Organism: Streptococcus thermophilus
14 reactions.
The model file names no subsystems; reactions are grouped by the subsystem or pathway that their identifiers have in BiGG, VMH, KEGG or MetaCyc, so a group may be only a fragment of its pathway.

1. acetylornithine transaminase (ACOTA), EC 2.6.1.11
   N2 Acetyl L ornithine + 2 Oxoglutarate <-> L Glutamate + N Acetyl L glutamate 5 semialdehyde  (cytosol)

2. N acetyl g glutamyl phosphate reductase (AGPR), EC 1.2.1.38
   Phosphate + N Acetyl L glutamate 5 semialdehyde + Nicotinamide adenine dinucleotide phosphate <-> Nicotinamide adenine dinucleotide phosphate reduced + H + N Acetyl L glutamyl 5 phosphate  (cytosol)

3. glutamate 5 kinase (GLU5K), EC 2.7.2.11
   L Glutamate + ATP -> ADP + L Glutamate 5 phosphate  (cytosol)

4. glutamate 5 semialdehyde dehydrogenase (G5SD), EC 1.2.1.41
   Nicotinamide adenine dinucleotide phosphate reduced + L Glutamate 5 phosphate + H -> Phosphate + L Glutamate 5 semialdehyde + Nicotinamide adenine dinucleotide phosphate  (cytosol)

5. L glutamate 5 semialdehyde dehydratase spontaneous (G5SADs)
   L Glutamate 5 semialdehyde <-> H2O + H + 1 Pyrroline 5 carboxylate  (cytosol)

6. methylthioadenosine nucleosidase (MTAN), EC 3.2.2.16, 3.2.2.9
   H2O + 5 Methylthioadenosine -> Adenine + 5 Methylthio D ribose  (cytosol)

7. succinate semialdehyde dehydrogenase NADP (SSALy), EC 1.2.1.16, 1.2.1.79
   Succinic semialdehyde + Nicotinamide adenine dinucleotide phosphate + H2O -> Nicotinamide adenine dinucleotide phosphate reduced + Succinate + 2 H  (cytosol)

8. succinate semialdehyde dehydrogenase NAD (SSALx), EC 1.2.1.16, 1.2.1.24
   Succinic semialdehyde + H2O + Nicotinamide adenine dinucleotide -> Succinate + 2 H + Nicotinamide adenine dinucleotide reduced  (cytosol)

9. carbamoyl phosphate synthase glutamine hydrolysing (CBPS), EC 6.3.5.5
   L Glutamine + H2O + 2 ATP + Bicarbonate -> L Glutamate + 2 ADP + Phosphate + Carbamoyl phosphate + 2 H  (cytosol)

10. ornithine carbamoyltransferase (OCBT), EC 2.1.3.3
   Carbamoyl phosphate + L Ornithine <-> L Citrulline + H + Phosphate  (cytosol)

11. argininosuccinate synthase (ARGSS), EC 6.3.4.5
   L Citrulline + L Aspartate + ATP -> Diphosphate + N omega L Arginino succinate + H + AMP  (cytosol)

12. argininosuccinate lyase (ARGSL), EC 4.3.2.1
   N omega L Arginino succinate <-> Fumarate + L Arginine  (cytosol)

13. agmatinase (AGMT), EC 3.5.3.11
   Agmatine + H2O -> Urea + Putrescine  (cytosol)

14. acetylglutamate kinase (ACGK), EC 2.7.2.8
   ATP + N Acetyl L glutamate -> ADP + N Acetyl L glutamyl 5 phosphate  (cytosol)